Reactions with no subsystem in Lactobacillus sp. HMSC077C11 (part 1 of 2)
Subsystem of Lactobacillus sp. HMSC077C11 (Tjmoutinho/Lactobacillus), a genome-scale metabolic model of Lactobacillus sp. HMSC077C11. It holds 300 reactions and 219 genes.

- H2O + N-Acyl-L-aspartate ⇌ L-Aspartate + Carboxylic acid in the cytosol. N-Acyl-L-aspartate amidohydrolase (EC 3.5.1.15), encoded by 1715170_._3_._peg_._1046.
- H2O + gly-asp-L ⇌ Glycine + L-Aspartate in the cytosol. aminopeptidase (EC 3.4.13.18), encoded by 1715170_._3_._peg_._125 or (1715170_._3_._peg_._1230 or 1715170_._3_._peg_._2387).
- H2O + Gly-Phe ⇌ Glycine + L-Phenylalanine in the cytosol. Gly-Phe aminopeptidase (EC 3.4.11.2), encoded by 1715170_._3_._peg_._125 or (1715170_._3_._peg_._1230 or 1715170_._3_._peg_._2387).
- H2O + L-alanylglycine ⇌ Glycine + L-Alanine in the cytosol. aminopeptidase (EC 3.4.13.18), encoded by 1715170_._3_._peg_._125 or (1715170_._3_._peg_._1230 or 1715170_._3_._peg_._2387).
- H2O + Gly-Tyr ⇌ Glycine + L-Tyrosine in the cytosol. Gly-Try aminopeptidase (EC 3.4.11.2), encoded by 1715170_._3_._peg_._125 or (1715170_._3_._peg_._1230 or 1715170_._3_._peg_._2387).
- H2O + Gly-Gln ⇌ Glycine + L-Glutamine in the cytosol. aminopeptidase (EC 3.4.13.18), encoded by 1715170_._3_._peg_._125 or (1715170_._3_._peg_._1230 or 1715170_._3_._peg_._2387).
- H2O + Gly-Cys ⇌ Glycine + L-Cysteine in the cytosol. Gly-Cys aminopeptidase (EC 3.4.11.2), encoded by 1715170_._3_._peg_._125 or (1715170_._3_._peg_._1230 or 1715170_._3_._peg_._2387).
- H2O + gly-glu-L ⇌ L-Glutamate + Glycine in the cytosol. methionyl aminopeptidase, encoded by 1715170_._3_._peg_._125 or (1715170_._3_._peg_._1230 or 1715170_._3_._peg_._2387).
- ATP + L-Glutamate + 10-Formyltetrahydrofolate → ADP + Phosphate + H+ + 10-Formyl-THF-L-glutamate in the cytosol. 10-Formyltetrahydrofolate:L-glutamate ligase (ADP-forming) (EC 6.3.2.12, 6.3.2.17), encoded by 1715170_._3_._peg_._1629 and 1715170_._3_._peg_._1629.
- H2O + ala-L-glu-L ⇌ L-Glutamate + L-Alanine in the cytosol. methionyl aminopeptidase, encoded by 1715170_._3_._peg_._125 or (1715170_._3_._peg_._1230 or 1715170_._3_._peg_._2387).
- 2-Oxoglutarate + 4-Hydroxy-L-glutamate ⇌ L-Glutamate + 4-Hydroxy-2-oxoglutarate in the cytosol. 4-Hydroxy-L-glutamate:2-oxoglutarate aminotransferase (EC 2.6.1.23), encoded by 1715170_._3_._peg_._1397 or 1715170_._3_._peg_._2386.
- ATP + L-Glutamate + H+ ⇌ ADP + L-Glutamyl 1-phosphate in the cytosol. ATP:L-glutamate 1-phosphotransferase (EC 2.7.2.13), encoded by 1715170_._3_._peg_._2185.
- 41.2914 ATP + 0.00793966 NAD + 0.00793966 NADP + 0.00793966 CoA + 0.00793966 FAD + 0.00793966 Pyridoxal phosphate + 0.00793966 S-Adenosyl-L-methionine + 0.261005 L-Glutamate + 0.00793966 Heme + 0.00793966 Mn2+ + 0.409331 Glycine + 0.00793966 Zn2+ + 0.267561 L-Alanine + 0.0424026 GTP + 0.323695 L-Lysine + 0.148326 L-Aspartate + 0.00793966 GSH + 0.00793966 Sulfate + 0.193398 L-Arginine + 0.0261242 CTP + 0.261005 L-Glutamine + 0.216753 L-Serine + 0.00793966 TPP + 0.00793966 Cu2+ + 0.113498 L-Methionine + 0.0282247 UTP + 0.00793966 Ca2+ + 0.0544956 L-Tryptophan + 0.176189 L-Phenylalanine + 41.257 H+ + 0.11104 L-Tyrosine + 0.056954 L-Cysteine + 0.00793966 Tetrahydrofolate + 0.00793966 Cl- + 0.34746 L-Leucine + 0.0143778 dATP + 0.00793966 Putrescine + 0.0819482 L-Histidine + 0.161028 L-Proline + 0.148326 L-Asparagine + 0.00793966 Co2+ + 0.307716 L-Valine + 0.186842 L-Threonine + 0.00793966 Calomide + 0.00793966 10-Formyltetrahydrofolate + 0.00793966 K+ + 0.00793966 Riboflavin + 0.0124966 dGTP + 0.00793966 Mg + 0.00793966 Spermidine + 0.270429 L-Isoleucine + 0.00793966 5-Methyltetrahydrofolate + 0.0124966 dCTP + 0.0143778 TTP + 0.00793966 Siroheme + 0.00180606 Bactoprenyl diphosphate + 0.00793966 Fe2+ + 0.00793966 fe3 + 0.00180606 tcam + 0.00793966 ACP + 0.00793966 2-Demethylmenaquinone 8 + 0.00793966 Menaquinone 8 + 0.00858713 phosphatidylethanolamine dioctadecanoyl + 0.00858713 Phosphatidylglycerol dioctadecanoyl + 0.00793966 Ubiquinone-8 + 0.00180606 Peptidoglycan polymer (n subunits) + 0.00180606 glycerol teichoic acid (n=45), linked, unsubstituted + 0.00180606 glycerol teichoic acid (n=45), linked, D-ala substituted + 0.00180606 glycerol teichoic acid (n=45), linked, glucose substituted + 0.00858713 Diisoheptadecanoylphosphatidylethanolamine + 0.00858713 Dianteisoheptadecanoylphosphatidylethanolamine + 0.00858713 Diisoheptadecanoylphosphatidylglycerol + 0.00858713 Dianteisoheptadecanoylphosphatidylglycerol + 0.00180606 Stearoyllipoteichoic acid (n=24), linked, unsubstituted + 0.00180606 Isoheptadecanoyllipoteichoic acid (n=24), linked, unsubstituted + 0.00180606 Anteisoheptadecanoyllipoteichoic acid (n=24), linked, unsubstituted + 0.00180606 Stearoyllipoteichoic acid (n=24), linked, glucose substituted + 0.00180606 Isoheptadecanoyllipoteichoic acid (n=24), linked, glucose substituted + 0.00180606 Anteisoheptadecanoyllipoteichoic acid (n=24), linked, glucose substituted + 0.00180606 Stearoyllipoteichoic acid (n=24), linked, N-acetyl-D-glucosamine + 0.00180606 Isoheptadecanoyllipoteichoic acid (n=24), linked, N-acetyl-D-glucosamine + 0.00180606 Anteisoheptadecanoyllipoteichoic acid (n=24), linked, N-acetyl-D-glucosamine + 0.00180606 Stearoyllipoteichoic acid (n=24), linked, D-alanine substituted + 0.00180606 Isoheptadecanoyllipoteichoic acid (n=24), linked, D-alanine substituted + 0.00180606 Anteisoheptadecanoyllipoteichoic acid (n=24), linked, D-alanine substituted + 0.00858713 Stearoylcardiolipin (B. subtilis) + 0.00858713 Isoheptadecanoylcardiolipin (B. subtilis) + 0.00858713 Anteisoheptadecanoylcardiolipin (B. subtilis) + Protein biosynthesis + DNA replication + RNA transcription → 45.354 H2O + 41.257 ADP + 41.2491 Phosphate + 0.184895 PPi + 0.00793966 Dimethylbenzimidazole + 0.00793966 Cobinamide + Biomass + 0.00793966 apo-ACP + 0.00722423 Peptidoglycan polymer (n-1 subunits) in the cytosol. GramPositiveBiomass auto biomass, no gene assigned.
- Undecaprenyl-diphospho-N-acetylmuramoyl--N-acetylglucosamine-L-ala-D-glu-meso-2-6-diaminopimeloyl-D-ala-D-ala + Peptidoglycan polymer (n-1 subunits) ⇌ Bactoprenyl diphosphate + Peptidoglycan polymer (n subunits) in the cytosol. Peptidoglycan subunit synthesis, encoded by 1715170_._3_._peg_._1135 or 1715170_._3_._peg_._1402 or 1715170_._3_._peg_._2870.
- Prenol-45n teichoic acid-alanine substituted + Peptidoglycan polymer (n-1 subunits) → H+ + Undecaprenylphosphate + glycerol teichoic acid (n=45), linked, D-ala substituted in the cytosol. Teichoic acid (D-alanine substituted) export (EC 3.6.3.40), no gene assigned.
- Prenol-45n teichoic acid + Peptidoglycan polymer (n-1 subunits) → H+ + Undecaprenylphosphate + glycerol teichoic acid (n=45), linked, unsubstituted in the cytosol. Teichoic acid (unsubstituted) export (EC 3.6.3.40), no gene assigned.
- Prenol-45n teichoic acid-glucose substituted + Peptidoglycan polymer (n-1 subunits) → H+ + Undecaprenylphosphate + glycerol teichoic acid (n=45), linked, glucose substituted in the cytosol. Teichoic acid (glucose substituted) export (EC 3.6.3.40), no gene assigned.
- H2O + ala-L-Thr-L ⇌ L-Alanine + L-Threonine in the cytosol. methionyl aminopeptidase, encoded by 1715170_._3_._peg_._125 or (1715170_._3_._peg_._1230 or 1715170_._3_._peg_._2387).
- H2O + Ala-Gln ⇌ L-Alanine + L-Glutamine in the cytosol. aminopeptidase (EC 3.4.13.18), encoded by 1715170_._3_._peg_._125 or (1715170_._3_._peg_._1230 or 1715170_._3_._peg_._2387).
- H2O + ala-L-asp-L ⇌ L-Alanine + L-Aspartate in the cytosol. aminopeptidase (EC 3.4.13.18), encoded by 1715170_._3_._peg_._125 or (1715170_._3_._peg_._1230 or 1715170_._3_._peg_._2387).
- H2O + Ala-His ⇌ L-Alanine + L-Histidine in the cytosol. aminopeptidase (EC 3.4.13.18), encoded by 1715170_._3_._peg_._125 or (1715170_._3_._peg_._1230 or 1715170_._3_._peg_._2387).
- H2O + H+ + met-L-ala-L ⇌ L-Alanine + L-Methionine in the cytosol. methionyl aminopeptidase, encoded by 1715170_._3_._peg_._125 or (1715170_._3_._peg_._1230 or 1715170_._3_._peg_._2387).
- H2O + Gly-Met ⇌ Glycine + L-Methionine in the cytosol. aminopeptidase (EC 3.4.13.18), encoded by 1715170_._3_._peg_._125 or (1715170_._3_._peg_._1230 or 1715170_._3_._peg_._2387).
- H2O + Gly-Leu ⇌ Glycine + L-Leucine in the cytosol. Gly-Leu aminopeptidase (EC 3.4.11.2), encoded by 1715170_._3_._peg_._125 or (1715170_._3_._peg_._1230 or 1715170_._3_._peg_._2387).
- H2O + Glycodeoxycholate ⇌ Glycine + Deoxycholate in the cytosol. Glycodeoxycholate amidohydrolase (EC 3.5.1.24), encoded by 1715170_._3_._peg_._95.
- H2O + gly-asn-L ⇌ Glycine + L-Asparagine in the cytosol. methionyl aminopeptidase, encoded by 1715170_._3_._peg_._125 or (1715170_._3_._peg_._1230 or 1715170_._3_._peg_._2387).
- H2O + Taurodeoxycholate ⇌ Taurine + Deoxycholate in the cytosol. Taurodeoxycholate amidohydrolase (EC 3.5.1.24), encoded by 1715170_._3_._peg_._95.
- H2O + H+ + N(alpha)-Benzyloxycarbonyl-L-leucine ⇌ CO2 + L-Leucine + Phenylcarbinol in the cytosol. N(alpha)-Benzyloxycarbonyl-L-leucine urethanehydrolase (EC 3.5.1.64), encoded by 1715170_._3_._peg_._1336.
- H2O + 2 NAD + L-Histidinol ⇌ 2 NADH + 3 H+ + L-Histidine in the cytosol. L-Histidinol:NAD+ oxidoreductase (EC 1.1.1.23), encoded by 1715170_._3_._peg_._1446.
- ATP + L-Tyrosine + L-Cysteine + 1-deoxy-D-xylulose5-phosphate → H2O + CO2 + PPi + AMP + L-Alanine + 2 H+ + 4-Methyl-5--2-phosphoethyl-thiazole + 4-Hydroxy-benzylalcohol in the cytosol. thiazole phosphate synthesis, encoded by 1715170_._3_._peg_._1590.
- H2O + O-Acylcarnitine ⇌ Carboxylic acid + H+ + Carnitine in the cytosol. O-Acylcarnitine acylhydrolase (EC 3.1.1.28), encoded by 1715170_._3_._peg_._2255.
- H2O + Acyl-CoA ⇌ CoA + Carboxylic acid + 2 H+ in the cytosol. Acyl-CoA hydrolase (EC 3.1.2.18, 3.1.2.19, 3.1.2.20), encoded by 1715170_._3_._peg_._2005.
- 24 UDP-glucose + Palmitoyllipoteichoic acid (n=24), linked, unsubstituted ⇌ 24 UDP + Palmitoyllipoteichoic acid (n=24), linked, glucose substituted in the cytosol. palmitoyl-lipoteichoic acid synthesis (n=24), linked, glucose substituted (EC 2.4.1.52), encoded by 1715170_._3_._peg_._2383 or 1715170_._3_._peg_._2384 or 1715170_._3_._peg_._413 or 1715170_._3_._peg_._414.
- ATP + CoA + fa6 → PPi + AMP + fa6coa in the cytosol. FACOAL160(ISO) (EC 6.2.1.3), encoded by 1715170_._3_._peg_._2679.
- CoA + 2 H+ + 14-methyl-pentadecanoyl-ACP ⇌ fa6coa + ACP in the cytosol. 14-methyl-pentadecanoyl-ACP:[acyl-carrier-protein] transferase (EC 2.3.1.0), encoded by 1715170_._3_._peg_._1859.
- CoA + Myristoyl-ACP ⇌ Myristoyl-CoA + ACP in the cytosol. [Acyl-carrier-protein] acetyltransferase, encoded by 1715170_._3_._peg_._1859.
- CoA + H+ + Octodecanoyl-ACP ⇌ strcoa + ACP in the cytosol. stearyl-ACP:[acyl-carrier-protein] transferase (EC 2.3.1.3), encoded by 1715170_._3_._peg_._1859.
- CoA + 2 H+ + 13-methyl-tetra-decanoyl-ACP ⇌ fa3coa + ACP in the cytosol. 13-methyl-tetra-decanoyl-ACP:[acyl-carrier-protein] transferase (EC 2.3.1.0), encoded by 1715170_._3_._peg_._1859.
- 2-Methylbutyryl-CoA + ACP ⇌ CoA + H+ + 2-methylbutyryl-ACP in the cytosol. 2-methylbutanoyl-CoA:[acyl-carrier-protein] transferase (EC 2.3.1.0), encoded by 1715170_._3_._peg_._1859.
- Malonyl-acyl-carrierprotein- + 2-methylbutyryl-ACP → CO2 + ACP + 4-methyl-3-oxo-hexanoyl-ACP in the cytosol. 4-methyl-3-oxo-hexanoyl-ACP:malonyl-[acyl-carrier-protein] C-acyltransferase (decarboxylating) (EC 2.3.1.0), encoded by 1715170_._3_._peg_._1856 and 1715170_._3_._peg_._1861.
- Isobutyryl-CoA + ACP ⇌ CoA + H+ + isobutyryl-ACP in the cytosol. 2-methylpropionyl-CoA:[acyl-carrier-protein] transferase (EC 2.3.1.0), encoded by 1715170_._3_._peg_._1859.
- Malonyl-acyl-carrierprotein- + isobutyryl-ACP → CO2 + ACP + 4-methyl-3-oxo-pentanoyl-ACP in the cytosol. 2-methylpropionyl-ACP:malonyl-[acyl-carrier-protein] C-acyltransferase (decarboxylating) (EC 2.3.1.0), encoded by 1715170_._3_._peg_._1856 and 1715170_._3_._peg_._1861.
- CoA + 2 H+ + 14-methyl-hexa-decanoyl-ACP ⇌ fa12coa + ACP in the cytosol. 14-methyl-hexa-decanoyl-ACP:[acyl-carrier-protein] transferase (EC 2.3.1.0), encoded by 1715170_._3_._peg_._1859.
- Glycerol-3-phosphate + fa12coa → CoA + 1-anteisoheptadecanoyl-sn-glycerol 3-phosphate in the cytosol. anteisoheptadecanoyl-glycerol-3-phosphate O-acyltransferase (EC 2.3.1.15), no gene assigned.
- fa12coa + 1-anteisoheptadecanoyl-sn-glycerol 3-phosphate → CoA + H+ + 1,2-dianteisoheptadecanoyl-sn-glycerol 3-phosphate in the cytosol. anteisoheptadecanoyl-1-acylglycerol-3-phosphate O-acyltransferase (EC 2.3.1.51), no gene assigned.
- ATP + 1,2-Dianteisoheptadecanoyl-sn-glycerol ⇌ ADP + 1,2-dianteisoheptadecanoyl-sn-glycerol 3-phosphate in the cytosol. anteisoheptadecanoyl-Diacylglycerol kinase (EC 2.7.1.107), encoded by 1715170_._3_._peg_._1367.
- CTP + 1,2-dianteisoheptadecanoyl-sn-glycerol 3-phosphate ⇌ PPi + H+ + CDP-1,2-dianteisoheptadecanoylglycerol in the cytosol. anteisoheptadecanoyl-phosphatidate cytidylyltransferase (EC 2.7.7.41), encoded by 1715170_._3_._peg_._1305.
- Glycerol-3-phosphate + CDP-1,2-dianteisoheptadecanoylglycerol ⇌ CMP + Dianteisoheptadecanoylphosphatidylglycerophosphate in the cytosol. anteisoheptadecanoyl-CDPdiacylglycerol:sn-glycerol-3-phosphate 3-phosphatidyltransferase (EC 2.7.8.5), encoded by 1715170_._3_._peg_._2239.
- H2O + Dianteisoheptadecanoylphosphatidylglycerophosphate → Phosphate + H+ + Dianteisoheptadecanoylphosphatidylglycerol in the cytosol. anteisoheptadecanoyl-Phosphatidylglycerophosphate phosphohydrolase (EC 3.1.3.27), no gene assigned.
- 2 Dianteisoheptadecanoylphosphatidylglycerol → Glycerol + Anteisoheptadecanoylcardiolipin (B. subtilis) in the cytosol. anteisoheptadecanoyl-cardiolipin synthase, no gene assigned.
- H2O + Glycerophosphoglycerol ⇌ H+ + Glycerol-3-phosphate + Glycerol in the cytosol. Glycerophosphodiester phosphodiesterase (Glycerophosphoglycerol) (EC 3.1.4.46), encoded by 1715170_._3_._peg_._1044 or 1715170_._3_._peg_._1128 or 1715170_._3_._peg_._2865.
- Glycerol-3-phosphate + CDP-1,2-diisopentadecanoylglycerol ⇌ CMP + Diisopentadecanoylphosphatidylglycerophosphate in the cytosol. isopentadecanoyl-CDPdiacylglycerol:sn-glycerol-3-phosphate 3-phosphatidyltransferase (EC 2.7.8.5), encoded by 1715170_._3_._peg_._2239.
- Glycerol-3-phosphate + CDP-1,2-dianteisopentadecanoylglycerol ⇌ CMP + Dianteisopentadecanoylphosphatidylglycerophosphate in the cytosol. anteisopentadecanoyl-CDPdiacylglycerol:sn-glycerol-3-phosphate 3-phosphatidyltransferase (EC 2.7.8.5), encoded by 1715170_._3_._peg_._2239.
- Glycerol-3-phosphate + CDP-1,2-dihexadecanoylglycerol ⇌ CMP + Phosphatidylglycerophosphate dihexadecanoyl in the cytosol. Phosphatidylglycerol synthase (n-C16:0) (EC 2.7.8.5), encoded by 1715170_._3_._peg_._2239.
- Glycerol-3-phosphate + CDP-1,2-dioctadec-11-enoylglycerol ⇌ CMP + Phosphatidylglycerophosphate dioctadec-11-enoyl in the cytosol. Phosphatidylglycerol synthase (n-C18:1) (EC 2.7.8.5), encoded by 1715170_._3_._peg_._2239.
- Glycerol-3-phosphate + CDP-1,2-diisohexadecanoylglycerol ⇌ CMP + Diisohexadecanoylphosphatidylglycerophosphate in the cytosol. isohexadecanoyl-CDPdiacylglycerol:sn-glycerol-3-phosphate 3-phosphatidyltransferase (EC 2.7.8.5), encoded by 1715170_._3_._peg_._2239.
- Glycerol-3-phosphate + Menaquinone 8 → Glycerone-phosphate + Menaquinol 8 in the cytosol. glycerol-3-phosphate dehydrogenase (menaquinone-8) (EC 1.1.99.5), encoded by 1715170_._3_._peg_._2495.
- Glycerol-3-phosphate + CDP-1,2-dioctadecanoylglycerol ⇌ CMP + Phosphatidylglycerophosphate dioctadecanoyl in the cytosol. Phosphatidylglycerol synthase (n-C18:0) (EC 2.7.8.5), encoded by 1715170_._3_._peg_._2239.
- Glycerol-3-phosphate + CDP-1,2-ditetradec-7-enoylglycerol ⇌ CMP + Phosphatidylglycerophosphate ditetradec-7-enoyl in the cytosol. Phosphatidylglycerol synthase (n-C14:1) (EC 2.7.8.5), encoded by 1715170_._3_._peg_._2239.
- Glycerol-3-phosphate + CDP-1,2-ditetradecanoylglycerol ⇌ CMP + Phosphatidylglycerophosphate ditetradecanoyl in the cytosol. Phosphatidylglycerol synthase (n-C14:0) (EC 2.7.8.5), encoded by 1715170_._3_._peg_._2239.
- Glycerol-3-phosphate + CDP-1,2-diisoheptadecanoylglycerol ⇌ CMP + Diisoheptadecanoylphosphatidylglycerophosphate in the cytosol. isoheptadecanoyl-CDPdiacylglycerol:sn-glycerol-3-phosphate 3-phosphatidyltransferase (EC 2.7.8.5), encoded by 1715170_._3_._peg_._2239.
- H2O + Diisoheptadecanoylphosphatidylglycerophosphate → Phosphate + H+ + Diisoheptadecanoylphosphatidylglycerol in the cytosol. isoheptadecanoyl-Phosphatidylglycerophosphate phosphohydrolase (EC 3.1.3.27), no gene assigned.
- 2 Diisoheptadecanoylphosphatidylglycerol → Glycerol + Isoheptadecanoylcardiolipin (B. subtilis) in the cytosol. isoheptadecanoyl-cardiolipin synthase, no gene assigned.
- Glycerol-3-phosphate + CDP-1,2-diisotetradecanoylglycerol ⇌ CMP + Diisotetradecanoylphosphatidylglycerophosphate in the cytosol. isotetradecanoyl-CDPdiacylglycerol:sn-glycerol-3-phosphate 3-phosphatidyltransferase (EC 2.7.8.5), encoded by 1715170_._3_._peg_._2239.
- Glycerol-3-phosphate + CDP-1,2-didodecanoylglycerol ⇌ CMP + Phosphatidylglycerophosphate didodecanoyl in the cytosol. Phosphatidylglycerol synthase (n-C12:0) (EC 2.7.8.5), encoded by 1715170_._3_._peg_._2239.
- Glycerol-3-phosphate + CDP-1,2-dihexadec-9-enoylglycerol ⇌ CMP + Phosphatidylglycerophosphate dihexadec-9-enoyl in the cytosol. Phosphatidylglycerol synthase (n-C16:1) (EC 2.7.8.5), encoded by 1715170_._3_._peg_._2239.
- Glycerol-3-phosphate + fa11coa → CoA + 1-isoheptadecanoyl-sn-glycerol 3-phosphate in the cytosol. isoheptadecanoyl-glycerol-3-phosphate O-acyltransferase (EC 2.3.1.15), no gene assigned.
- fa11coa + 1-isoheptadecanoyl-sn-glycerol 3-phosphate → CoA + H+ + 1,2-diisoheptadecanoyl-sn-glycerol 3-phosphate in the cytosol. isoheptadecanoyl-1-acylglycerol-3-phosphate O-acyltransferase (EC 2.3.1.51), no gene assigned.
- ATP + 1,2-Diisoheptadecanoyl-sn-glycerol ⇌ ADP + 1,2-diisoheptadecanoyl-sn-glycerol 3-phosphate in the cytosol. isoheptadecanoyl-Diacylglycerol kinase (EC 2.7.1.107), encoded by 1715170_._3_._peg_._1367.
- CTP + 1,2-diisoheptadecanoyl-sn-glycerol 3-phosphate ⇌ PPi + H+ + CDP-1,2-diisoheptadecanoylglycerol in the cytosol. isoheptadecanoyl-phosphatidate cytidylyltransferase (EC 2.7.7.41), encoded by 1715170_._3_._peg_._1305.
- L-Serine + CDP-1,2-diisoheptadecanoylglycerol → CMP + 2 H+ + Diisoheptadecanoylphosphatidylserine in the cytosol. isoheptadecanoyl-CDPdiacylglycerol-serine O-phosphatidyltransferase (EC 2.7.8.8), no gene assigned.
- 2 H+ + Diisoheptadecanoylphosphatidylserine → CO2 + Diisoheptadecanoylphosphatidylethanolamine in the cytosol. isoheptadecanoyl-phosphatidylserine decarboxylase (EC 4.1.1.65), no gene assigned.
- 2 H+ + Glycerol-3-phosphate + ocdca → H2O + 2-octadecanoyl-sn-glycerol 3-phosphate in the cytosol. Lysophospholipase L2 (2-acylglycerophosphotidate, n-C18:0) (EC 3.1.1.5), no gene assigned.
- H+ + ocdca + 2-octadecanoyl-sn-glycerol 3-phosphate → H2O + 1,2-dioctadecanoyl-sn-glycerol 3-phosphate in the cytosol. Phospholipase A1 (phosphatidate, n-C18:0) (periplasm) (EC 3.1.1.32), no gene assigned.
- CTP + 1,2-dioctadecanoyl-sn-glycerol 3-phosphate ⇌ PPi + H+ + CDP-1,2-dioctadecanoylglycerol in the cytosol. CDP-diacylglycerol synthetase (n-C18:0) (EC 2.7.7.41), encoded by 1715170_._3_._peg_._1305.
- ATP + 1,2-Diacyl-sn-glycerol dioctadecanoyl ⇌ ADP + 1,2-dioctadecanoyl-sn-glycerol 3-phosphate in the cytosol. diacylglycerol kinase (n-C18:0) (EC 2.7.1.107), encoded by 1715170_._3_._peg_._1367.
- L-Serine + CDP-1,2-dianteisoheptadecanoylglycerol → CMP + 2 H+ + Dianteisoheptadecanoylphosphatidylserine in the cytosol. anteisoheptadecanoyl-CDPdiacylglycerol-serine O-phosphatidyltransferase (EC 2.7.8.8), no gene assigned.
- 2 H+ + Dianteisoheptadecanoylphosphatidylserine → CO2 + Dianteisoheptadecanoylphosphatidylethanolamine in the cytosol. anteisoheptadecanoyl-phosphatidylserine decarboxylase (EC 4.1.1.65), no gene assigned.
- CoA + 2 H+ + 12-methyl-tetra-decanoyl-ACP ⇌ fa4coa + ACP in the cytosol. 12-methyl-tetra-decanoyl-ACP:[acyl-carrier-protein] transferase (EC 2.3.1.0), encoded by 1715170_._3_._peg_._1859.
- CoA + 2 H+ + 12-methyl-tridecanoyl-ACP ⇌ fa1coa + ACP in the cytosol. 12-methyl-tridecanoyl-ACP:[acyl-carrier-protein] transferase (EC 2.3.1.0), encoded by 1715170_._3_._peg_._1859.
- CoA + 2 H+ + 15-methyl-hexa-decanoyl-ACP ⇌ fa11coa + ACP in the cytosol. 15-methyl-hexa-decanoyl-ACP:[acyl-carrier-protein] transferase (EC 2.3.1.0), encoded by 1715170_._3_._peg_._1859.
- Isovaleryl-CoA + ACP ⇌ CoA + H+ + isovaleryl-ACP in the cytosol. 3-methylbutanoyl-CoA:[acyl-carrier-protein] transferase (EC 2.3.1.0), encoded by 1715170_._3_._peg_._1859.
- Malonyl-acyl-carrierprotein- + isovaleryl-ACP → CO2 + ACP + 5-methyl-3-oxo-hexanoyl-ACP in the cytosol. 3-methylbutanoyl-ACP:malonyl-[acyl-carrier-protein] C-acyltransferase (decarboxylating) (EC 2.3.1.0), encoded by 1715170_._3_._peg_._1856 and 1715170_._3_._peg_._1861.
- NADPH + H+ + 5-methyl-3-oxo-hexanoyl-ACP → NADP + 5-methyl-3-hydroxy-hexanoyl-ACP in the cytosol. 5-methyl-3-oxo-hexanoyl-ACP:NADP+ oxidoreductase (EC 1.1.1.0), no gene assigned.
- 5-methyl-3-hydroxy-hexanoyl-ACP → H2O + 5-methyl-trans-hex-2-enoyl-ACP in the cytosol. 5-methyl-3-hydroxy-hexanoyl-ACP hydro-lyase (EC 4.2.1.0), no gene assigned.
- NADH + H+ + 5-methyl-trans-hex-2-enoyl-ACP → NAD + 5-methyl-hexanoyl-ACP in the cytosol. 5-methyl-trans-hex-2-enoyl-ACP:NAD+ oxidoreductase (A-specific) (EC 1.3.1.0), no gene assigned.
- Malonyl-acyl-carrierprotein- + 5-methyl-hexanoyl-ACP → CO2 + ACP + 7-methyl-3-oxo-octanoyl-ACP in the cytosol. 5-methyl-hexanoyl-ACP:malonyl-[acyl-carrier-protein] C-acyltransferase (decarboxylating) (EC 2.3.1.0), encoded by 1715170_._3_._peg_._1856 and 1715170_._3_._peg_._1861.
- NADPH + H+ + 7-methyl-3-oxo-octanoyl-ACP → NADP + 7-methyl-3-hydroxy-octanoyl-ACP in the cytosol. 7-methyl-3-oxo-octanoyl-ACP:NADP+ oxidoreductase (EC 1.1.1.0), no gene assigned.
- 7-methyl-3-hydroxy-octanoyl-ACP → H2O + 7-methyl-trans-oct-2-enoyl-ACP in the cytosol. 7-methyl-3-hydroxy-octanoyl-ACP hydro-lyase (EC 4.2.1.0), no gene assigned.
- NADH + H+ + 7-methyl-trans-oct-2-enoyl-ACP → NAD + 7-methyl-octanoyl-ACP in the cytosol. 7-methyl-trans-oct-2-enoyl-ACP:NAD+ oxidoreductase (A-specific) (EC 1.3.1.0), no gene assigned.
- Malonyl-acyl-carrierprotein- + 7-methyl-octanoyl-ACP → CO2 + ACP + 9-methyl-3-oxo-decanoyl-ACP in the cytosol. 7-methyl-octanoyl-ACP:malonyl-[acyl-carrier-protein] C-acyltransferase (decarboxylating) (EC 2.3.1.0), encoded by 1715170_._3_._peg_._1856 and 1715170_._3_._peg_._1861.
- NADPH + H+ + 9-methyl-3-oxo-decanoyl-ACP → NADP + 9-methyl-3-hydroxy-decanoyl-ACP in the cytosol. 9-methyl-3-oxo-decanoyl-ACP:NADP+ oxidoreductase (EC 1.1.1.0), no gene assigned.
- 9-methyl-3-hydroxy-decanoyl-ACP → H2O + 9-methyl-trans-dec-2-enoyl-ACP in the cytosol. 9-methyl-3-hydroxy-decanoyl-ACP hydro-lyase (EC 4.2.1.0), no gene assigned.
- NADH + H+ + 9-methyl-trans-dec-2-enoyl-ACP → NAD + 9-methyl-decanoyl-ACP in the cytosol. 9-methyl-trans-dec-2-enoyl-ACP:NAD+ oxidoreductase (A-specific) (EC 1.3.1.0), no gene assigned.
- Malonyl-acyl-carrierprotein- + 9-methyl-decanoyl-ACP → CO2 + ACP + 11-methyl-3-oxo-dodecanoyl-ACP in the cytosol. 9-methyl-decanoyl-ACP:malonyl-[acyl-carrier-protein] C-acyltransferase (decarboxylating) (EC 2.3.1.0), encoded by 1715170_._3_._peg_._1856 and 1715170_._3_._peg_._1861.
- NADPH + H+ + 11-methyl-3-oxo-dodecanoyl-ACP → NADP + 11-methyl-3-hydroxy-dodecanoyl-ACP in the cytosol. 11-methyl-3-oxo-dodecanoyl-ACP:NADP+ oxidoreductase (EC 1.1.1.0), no gene assigned.
- 11-methyl-3-hydroxy-dodecanoyl-ACP → H2O + 11-methyl-trans-dodec-2-enoyl-ACP in the cytosol. 11-methyl-3-hydroxy-dodecanoyl-ACP hydro-lyase (EC 4.2.1.0), no gene assigned.
- NADH + H+ + 11-methyl-trans-dodec-2-enoyl-ACP → NAD + 11-methyl-dodecanoyl-ACP in the cytosol. 11-methyl-trans-dodec-2-enoyl-ACP:NAD+ oxidoreductase (A-specific) (EC 1.3.1.0), no gene assigned.
- Malonyl-acyl-carrierprotein- + 11-methyl-dodecanoyl-ACP → CO2 + ACP + 13-methyl-3-oxo-tetra-decanoyl-ACP in the cytosol. 11-methyl-dodecanoyl-ACP:malonyl-[acyl-carrier-protein] C-acyltransferase (decarboxylating) (EC 2.3.1.0), encoded by 1715170_._3_._peg_._1856 and 1715170_._3_._peg_._1861.
- NADPH + H+ + 13-methyl-3-oxo-tetra-decanoyl-ACP → NADP + 13-methyl-3-hydroxy-tetra-decanoyl-ACP in the cytosol. 13-methyl-3-oxo-tetra-decanoyl-ACP:NADP+ oxidoreductase (EC 1.1.1.0), no gene assigned.
- 13-methyl-3-hydroxy-tetra-decanoyl-ACP → H2O + 13-methyl-trans-tetra-dec-2-enoyl-ACP in the cytosol. 13-methyl-3-hydroxy-tetra-decanoyl-ACP hydro-lyase (EC 4.2.1.0), no gene assigned.
- NADPH + H+ + 13-methyl-trans-tetra-dec-2-enoyl-ACP → NADP + 13-methyl-tetra-decanoyl-ACP in the cytosol. 13-methyl-trans-tetra-dec-2-enoyl-ACP:NADP+ oxidoreductase (A-specific) (EC 1.3.1.0), no gene assigned.
- Malonyl-acyl-carrierprotein- + 13-methyl-tetra-decanoyl-ACP → CO2 + ACP + 15-methyl-3-oxo-hexa-decanoyl-ACP in the cytosol. 13-methyl-tetra-decanoyl-ACP:malonyl-[acyl-carrier-protein] C-acyltransferase (decarboxylating) (EC 2.3.1.0), encoded by 1715170_._3_._peg_._1856 and 1715170_._3_._peg_._1861.
- NADPH + H+ + 15-methyl-3-oxo-hexa-decanoyl-ACP → NADP + 15-methyl-3-hydroxy-hexa-decanoyl-ACP in the cytosol. 15-methyl-3-oxo-hexa-decanoyl-ACP:NADP+ oxidoreductase (EC 1.1.1.0), no gene assigned.
- 15-methyl-3-hydroxy-hexa-decanoyl-ACP → H2O + 15-methyl-trans-hexa-dec-2-enoyl-ACP in the cytosol. 15-methyl-3-hydroxy-hexa-decanoyl-ACP hydro-lyase (EC 4.2.1.0), no gene assigned.
- NADH + H+ + 15-methyl-trans-hexa-dec-2-enoyl-ACP → NAD + 15-methyl-hexa-decanoyl-ACP in the cytosol. 15-methyl-trans-hexa-dec-2-enoyl-ACP:NAD+ oxidoreductase (A-specific) (EC 1.3.1.0), no gene assigned.
- NADPH + H+ + 4-methyl-3-oxo-hexanoyl-ACP → NADP + 4-methyl-3-hydroxy-hexanoyl-ACP in the cytosol. 4-methyl-3-oxo-hexanoyl-ACP:NADP+ oxidoreductase (EC 1.1.1.0), no gene assigned.
- 4-methyl-3-hydroxy-hexanoyl-ACP → H2O + 4-methyl-trans-hex-2-enoyl-ACP in the cytosol. 4-methyl-3-hydroxy-hexanoyl-ACP hydro-lyase (EC 4.2.1.0), no gene assigned.
- NADPH + H+ + 4-methyl-trans-hex-2-enoyl-ACP → NADP + 4-methyl-hexanoyl-ACP in the cytosol. 4-methyl-trans-hex-2-enoyl-ACP:NADP+ oxidoreductase (A-specific) (EC 1.3.1.0), no gene assigned.
- Malonyl-acyl-carrierprotein- + 4-methyl-hexanoyl-ACP → CO2 + ACP + 6-methyl-3-oxo-octanoyl-ACP in the cytosol. 4-methyl-hexanoyl-ACP:malonyl-[acyl-carrier-protein] C-acyltransferase (decarboxylating) (EC 2.3.1.0), encoded by 1715170_._3_._peg_._1856 and 1715170_._3_._peg_._1861.
- NADPH + H+ + 6-methyl-3-oxo-octanoyl-ACP → NADP + 6-methyl-3-hydroxy-octanoyl-ACP in the cytosol. 6-methyl-3-oxo-octanoyl-ACP:NADP+ oxidoreductase (EC 1.1.1.0), no gene assigned.
- 6-methyl-3-hydroxy-octanoyl-ACP → H2O + 6-methyl-trans-oct-2-enoyl-ACP in the cytosol. 6-methyl-3-hydroxy-octanoyl-ACP hydro-lyase (EC 4.2.1.0), no gene assigned.
- NADH + H+ + 6-methyl-trans-oct-2-enoyl-ACP → NAD + 6-methyl-octanoyl-ACP in the cytosol. 6-methyl-trans-oct-2-enoyl-ACP:NAD+ oxidoreductase (A-specific) (EC 1.3.1.0), no gene assigned.
- Malonyl-acyl-carrierprotein- + 6-methyl-octanoyl-ACP → CO2 + ACP + 8-methyl-3-oxo-decanoyl-ACP in the cytosol. 6-methyl-octanoyl-ACP:malonyl-[acyl-carrier-protein] C-acyltransferase (decarboxylating) (EC 2.3.1.0), encoded by 1715170_._3_._peg_._1856 and 1715170_._3_._peg_._1861.
- NADPH + H+ + 8-methyl-3-oxo-decanoyl-ACP → NADP + 8-methyl-3-hydroxy-decanoyl-ACP in the cytosol. 8-methyl-3-oxo-decanoyl-ACP:NADP+ oxidoreductase (EC 1.1.1.0), no gene assigned.
- 8-methyl-3-hydroxy-decanoyl-ACP → H2O + 8-methyl-trans-dec-2-enoyl-ACP in the cytosol. 8-methyl-3-hydroxy-decanoyl-ACP hydro-lyase (EC 4.2.1.0), no gene assigned.
- NADH + H+ + 8-methyl-trans-dec-2-enoyl-ACP → NAD + 8-methyl-decanoyl-ACP in the cytosol. 8-methyl-trans-dec-2-enoyl-ACP:NAD+ oxidoreductase (A-specific) (EC 1.3.1.0), no gene assigned.
- Malonyl-acyl-carrierprotein- + 8-methyl-decanoyl-ACP → CO2 + ACP + 10-methyl-3-oxo-dodecanoyl-ACP in the cytosol. 8-methyl-decanoyl-ACP:malonyl-[acyl-carrier-protein] C-acyltransferase (decarboxylating) (EC 2.3.1.0), encoded by 1715170_._3_._peg_._1856 and 1715170_._3_._peg_._1861.
- NADPH + H+ + 10-methyl-3-oxo-dodecanoyl-ACP → NADP + 10-methyl-3-hydroxy-dodecanoyl-ACP in the cytosol. 10-methyl-3-oxo-dodecanoyl-ACP:NADP+ oxidoreductase (EC 1.1.1.0), no gene assigned.
- 10-methyl-3-hydroxy-dodecanoyl-ACP → H2O + 10-methyl-trans-dodec-2-enoyl-ACP in the cytosol. 10-methyl-3-hydroxy-dodecanoyl-ACP hydro-lyase (EC 4.2.1.0), no gene assigned.
- NADH + H+ + 10-methyl-trans-dodec-2-enoyl-ACP → NAD + 10-methyl-dodecanoyl-ACP in the cytosol. 10-methyl-trans-dodec-2-enoyl-ACP:NAD+ oxidoreductase (A-specific) (EC 1.3.1.0), no gene assigned.
- Malonyl-acyl-carrierprotein- + 10-methyl-dodecanoyl-ACP → CO2 + ACP + 12-methyl-3-oxo-tetra-decanoyl-ACP in the cytosol. 10-methyl-dodecanoyl-ACP:malonyl-[acyl-carrier-protein] C-acyltransferase (decarboxylating) (EC 2.3.1.0), encoded by 1715170_._3_._peg_._1856 and 1715170_._3_._peg_._1861.
- NADPH + H+ + 12-methyl-3-oxo-tetra-decanoyl-ACP → NADP + 12-methyl-3-hydroxy-tetra-decanoyl-ACP in the cytosol. 12-methyl-3-oxo-tetra-decanoyl-ACP:NADP+ oxidoreductase (EC 1.1.1.0), no gene assigned.
- 12-methyl-3-hydroxy-tetra-decanoyl-ACP → H2O + 12-methyl-trans-tetra-dec-2-enoyl-ACP in the cytosol. 12-methyl-3-hydroxy-tetra-decanoyl-ACP hydro-lyase (EC 4.2.1.0), no gene assigned.
- NADH + H+ + 12-methyl-trans-tetra-dec-2-enoyl-ACP → NAD + 12-methyl-tetra-decanoyl-ACP in the cytosol. 12-methyl-trans-tetra-dec-2-enoyl-ACP:NAD+ oxidoreductase (A-specific) (EC 1.3.1.0), no gene assigned.
- Malonyl-acyl-carrierprotein- + 12-methyl-tetra-decanoyl-ACP → CO2 + ACP + 14-methyl-3-oxo-hexa-decanoyl-ACP in the cytosol. 12-methyl-tetra-decanoyl-ACP:malonyl-[acyl-carrier-protein] C-acyltransferase (decarboxylating) (EC 2.3.1.0), encoded by 1715170_._3_._peg_._1856 and 1715170_._3_._peg_._1861.
- NADPH + H+ + 14-methyl-3-oxo-hexa-decanoyl-ACP → NADP + 14-methyl-3-hydroxy-hexa-decanoyl-ACP in the cytosol. 14-methyl-3-oxo-hexa-decanoyl-ACP:NADP+ oxidoreductase (EC 1.1.1.0), no gene assigned.
- 14-methyl-3-hydroxy-hexa-decanoyl-ACP → H2O + 14-methyl-trans-hexa-dec-2-enoyl-ACP in the cytosol. 14-methyl-3-hydroxy-hexa-decanoyl-ACP hydro-lyase (EC 4.2.1.0), no gene assigned.
- NADH + H+ + 14-methyl-trans-hexa-dec-2-enoyl-ACP → NAD + 14-methyl-hexa-decanoyl-ACP in the cytosol. 14-methyl-trans-hexa-dec-2-enoyl-ACP:NAD+ oxidoreductase (A-specific) (EC 1.3.1.0), no gene assigned.
- → DNA replication in the cytosol. DNA replication, encoded by (1715170_._3_._peg_._867 or 1715170_._3_._peg_._869 or 1715170_._3_._peg_._874) and 1715170_._3_._peg_._1165 and 1715170_._3_._peg_._1246 and 1715170_._3_._peg_._1267 and 1715170_._3_._peg_._1470 and 1715170_._3_._peg_._1471 and 1715170_._3_._peg_._1478 and 1715170_._3_._peg_._1499 and 1715170_._3_._peg_._1509 and 1715170_._3_._peg_._1510 and 1715170_._3_._peg_._1517 and 1715170_._3_._peg_._1551 and 1715170_._3_._peg_._1725 and 1715170_._3_._peg_._1731 and 1715170_._3_._peg_._2308 and 1715170_._3_._peg_._875 and 1715170_._3_._peg_._876 and 1715170_._3_._peg_._880 and 1715170_._3_._peg_._881.
- ATP + Guanidinoethyl methyl phosphate ⇌ ADP + H+ + N'-Phosphoguanidinoethyl methyl phosphate in the cytosol. ATP:guanidinoethyyl-methyl-phosphate phosphotransferase (EC 2.7.3.7), encoded by 1715170_._3_._peg_._243.
- ATP + H+ + ribose-5-phosphate ⇌ ADP + Ribose 1,5-bisphosphate in the cytosol. ATP:D-ribose-5-phosphate 1-phosphotransferase (EC 2.7.1.18), encoded by 1715170_._3_._peg_._2321.
- 24 UDP-glucose + Isopentadecanoyllipoteichoic acid (n=24), linked, unsubstituted ⇌ 24 UDP + Isopentadecanoyllipoteichoic acid (n=24), linked, glucose substituted in the cytosol. isopentadecanoyl-lipoteichoic acid synthesis (n=24), linked, glucose substituted (EC 2.4.1.52), encoded by 1715170_._3_._peg_._2383 or 1715170_._3_._peg_._2384 or 1715170_._3_._peg_._413 or 1715170_._3_._peg_._414.
- CMP-N-acetylneuraminate + GT1a ⇌ CMP + H+ + GQ1 in the cytosol. rxn03463 (EC 2.4.99.8), encoded by 1715170_._3_._peg_._1237.
- Neu5Ac + GT1b ⇌ H2O + GQ1 in the cytosol. Acylneuraminyl hydrolase (EC 3.2.1.18), encoded by 1715170_._3_._peg_._2850 or 1715170_._3_._peg_._497.
- H2O + LACT ⇌ D-Glucose + Galactose in the cytosol. Lactose galactohydrolase (EC 3.2.1.108, 3.2.1.23), encoded by 1715170_._3_._peg_._2372 or 1715170_._3_._peg_._2372.
- H2O + Maltopentaose ⇌ D-Glucose + Maltotetraose in the cytosol. Maltodextrin glucosidase (maltopentaose), encoded by 1715170_._3_._peg_._335.
- 2 H+ + 2 Glucose-1-phosphate ⇌ D-Glucose + D-glucose-1,6-biphosphate in the cytosol. D-Glucose-1-phosphate:D-glucose-1-phosphate 6-phosphotransferase (EC 2.7.1.41), encoded by 1715170_._3_._peg_._350 or 1715170_._3_._peg_._819.
- H2O + Maltohexaose ⇌ D-Glucose + Maltopentaose in the cytosol. Maltodextrin glucosidase (maltohexaose), encoded by 1715170_._3_._peg_._335.
- H2O + Maltotetraose ⇌ D-Glucose + Amylotriose in the cytosol. Maltodextrin glucosidase (maltotetraose), encoded by 1715170_._3_._peg_._335.
- D-Glucose ⇌ D-Fructose in the cytosol. D-glucose aldose-ketose-isomerase (EC 5.3.1.5), encoded by 1715170_._3_._peg_._18 or 1715170_._3_._peg_._81.
- ATP + D-Fructose ⇌ ADP + H+ + D-fructose-6-phosphate in the cytosol. ATP:D-fructose 6-phosphotransferase (EC 2.7.1.1, 2.7.1.4), encoded by 1715170_._3_._peg_._2451.
- ITP + D-fructose-6-phosphate ⇌ H+ + IDP + D-fructose-1,6-bisphosphate in the cytosol. ITP:D-fructose-6-phosphate 1-phosphotransferase (EC 2.7.1.11), encoded by 1715170_._3_._peg_._1679.
- UTP + D-fructose-6-phosphate ⇌ UDP + H+ + D-fructose-1,6-bisphosphate in the cytosol. UTP:D-fructose-6-phosphate 1-phosphotransferase (EC 2.7.1.11), encoded by 1715170_._3_._peg_._1679.
- ADP + D-fructose-6-phosphate ⇌ AMP + 2 H+ + D-fructose-1,6-bisphosphate in the cytosol. ADP:D-fructose-6-phosphate 1-phosphotransferase (EC 2.7.1.146), encoded by 1715170_._3_._peg_._2415.
- CTP + D-fructose-6-phosphate ⇌ H+ + CDP + D-fructose-1,6-bisphosphate in the cytosol. CTP:D-fructose-6-phosphate 1-phosphotransferase (EC 2.7.1.11), encoded by 1715170_._3_._peg_._1679.
- NAD + D-mannitol-1-phosphate ⇌ NADH + H+ + D-fructose-6-phosphate in the cytosol. D-Mannitol-1-phosphate:NAD+ 5-oxidoreductase (EC 1.1.1.17), encoded by 1715170_._3_._peg_._923 or 1715170_._3_._peg_._923.
- D-mannose-6-phosphate ⇌ D-fructose-6-phosphate in the cytosol. D-mannose-6-phosphate aldose-ketose-isomerase (EC 5.3.1.8), encoded by 1715170_._3_._peg_._2368.
- D-glucose-6-phosphate ⇌ D-fructose-6-phosphate in the cytosol. D-glucose-6-phosphate aldose-ketose-isomerase (EC 5.3.1.9), encoded by 1715170_._3_._peg_._18 or 1715170_._3_._peg_._81.